Inositol phosphate metabolism in Escherichia coli CFT073
Subsystem of AGORA2 Escherichia coli CFT073, a genome-scale metabolic model of Escherichia coli CFT073, version 2.01. It holds 10 reactions and 8 genes.

- H2O + 1-phosphatidyl-1D-myo-inositol 3,4-bisphosphate(5-) -> 1-phosphatidyl-1D-myo-inositol 3-phosphate(3-) + phosphate in the cytosol. 1-Phosphatidyl-1D-Myo-Inositol-3, 4-Bisphosphate 4-Phosphohydrolase (EC 3.1.3.66), encoded by C_RS25090. Rhea 17196; KEGG R07299.
- H2O + 1D-myo-inositol 1,3,4,5-tetrakisphosphate(8-) -> 1D-myo-inositol 1,3,4-trisphosphate(6-) + phosphate in the cytosol. Inositol-1, 3, 4, 5-Trisphosphate 5-Phosphatase, encoded by WP_000589433.1. MetaNetX MNXR100889.
- H2O + 1D-myo-inositol 1,4,5-trisphosphate(6-) -> (1R,2R,3R,4R,5R,6S)-2,3,5,6-tetrahydroxy-4-(phosphonatooxy)cyclohexyl phosphate + phosphate in the cytosol. Inositol-1, 4, 5-Trisphosphate 5-Phosphatase, encoded by WP_000589433.1. MetaNetX MNXR101565.
- H2O + 1D-myo-inositol 1-phosphate(2-) -> myo-inositol + phosphate in the cytosol. Myo-Inositol 1-Phosphatase (EC 3.1.3.25), encoded by C_RS14520. Rhea 27673; KEGG R01185; MetaNetX MNXR101570.
- H2O + 1D-myo-Inositol 3,4-bisphosphate -> 1D-myo-inositol 3-phosphate(2-) + phosphate in the cytosol. Inositol-3, 4-Bisphosphate 4-Phosphatase (EC 3.1.3.66), encoded by C_RS25090. MetaNetX MNXR100776.
- H2O + 1D-myo-inositol 3-phosphate(2-) -> myo-inositol + phosphate in the cytosol. Myo-Inositol 3-Phosphatase (EC 3.1.3.25), encoded by C_RS14520. Rhea 30742; KEGG R01187; MetaNetX MNXR101574.
- H2O + 1D-myo-inositol 4-phosphate(2-) -> myo-inositol + phosphate in the cytosol. Myo-Inositol 4-Phosphatase (EC 3.1.3.25), encoded by C_RS14520. Rhea 30738; KEGG R01186; MetaNetX MNXR101579.
- H2O + myo-inositol hexakisphosphate(12-) <-> myo-inositol 1,3,4,5,6-pentakisphosphate(10-) + phosphate in the cytosol. myo-Inositol-hexakisphosphate 6-phosphohydrolase, encoded by C_RS25860 or WP_001132964.1.
- H2O + 1-phosphatidyl-1D-myo-inositol 3,4,5-trisphosphate(7-) <-> phosphatidylinositol 4,5-bisphosphate + phosphate in the cytosol. Phosphatidylinositol-3,4,5-trisphosphate 3-phosphohydrolase, encoded by WP_000491477.1.
- ATP + 1-phosphatidyl-1D-myo-inositol 4-phosphate(3-) <-> ADP + H+ + phosphatidylinositol 4,5-bisphosphate in the cytosol. ATP:1-phosphatidyl-1D-myo-inositol-4-phosphate 5-phosphotransferase, encoded by WP_000193393.1 or WP_000818618.1.

Genes: C_RS25090, WP_000589433.1, C_RS14520, C_RS25860, WP_001132964.1, WP_000491477.1, WP_000193393.1, WP_000818618.1